Exchange and demand reactions in [Clostridium] sp. CAG:433 (metagenomic species pangenome msp_0858)
Subsystem of Gut microbiome atlas model msp_0858, a genome-scale metabolic model of [Clostridium] sp. CAG:433 (metagenomic species pangenome msp_0858). It holds 119 reactions.

Boundary reactions, boundary, both ways: Cl-; Cu2+; Mg; Ca2+; H2O; Fe2+; fe3; L-Alanine; L-Arginine; L-Asparagine; L-Aspartate; L-Cysteine; L-Glutamate; L-Glutamine; L-Histidine; L-Isoleucine; L-Leucine; L-Lysine; L-Methionine; L-Phenylalanine; L-Threonine; L-Tryptophan; L-Tyrosine; L-Valine; Glycine; L-Proline; Mn2+; Co2+; Folate; H+; Zn2+; L-Serine.
Boundary reactions, boundary, closed by default: Sulfate; NH3; O2; H2S; Cytidine; Cytosine; D-Alanine; Deoxyguanosine; Deoxyinosine; Deoxyuridine; D-Serine; Glycerol; GSH; Guanine; Homocysteine; L-Inositol; Ornithine; PPi; XAN; 5'-Deoxyadenosine; Cys-Gly; Dulcose; Glycolaldehyde; Methanol; N-Acetyl-D-glucosamine; Putrescine; Sorbitol; Spermidine; Thiamin; Adenine; Nicotinamide; D-Glutamate; N-Acetyl-D-mannosamine; Siroheme; Menaquinone 7; 2-Demethylmenaquinone 8; Menaquinone 8; Ubiquinone-8; Neu5Ac; Nicotinamide ribonucleotide; 1,2-Diacyl-sn-glycerol dioctadecanoyl; L-Fucose; Arabinan; Amylose; Melitose; H2O2; Sulfite.
Boundary reactions, boundary, leaves the system: Biomass; D-Lactate; Formate; L-Lactate; Propionate; CO2; Acetate; Succinate; (S,S)-2,3-Butanediol; Acetaldehyde; Choline; Acetoacetate; Fumarate; Isovaleric acid.
Boundary reactions, boundary, enters the system: Phosphate; D-Glucose; Adenosine; AMP; Deoxyadenosine; Deoxycytidine; D-Ribose; Heme; HYXN; Inosine; LACT; L-Arabinose; Maltose; Niacin; Pyridoxal; Riboflavin; Sucrose; Thymidine; Thyminose; Uracil; Uridine; PAN; D-Fructose; D-Mannose; beta D-Galactose; Melibiose.